Peptidoglycan biosynthesis - Mannheimia haemolytica 89010807N lktA-
KEGG pathway mhay00550
Organism: Mannheimia haemolytica 89010807N lktA- (Prokaryotes > Bacteria > other Gammaproteobacteria > Mannheimia)
Genes are placed on KEGG's reference pathway by orthology. The organism may not use every step.
Class: Metabolism > Glycan biosynthesis and metabolism

Reactions:
  UDP-N-acetyl-alpha-D-glucosamine => UDP-N-acetyl-3-(1-carboxyvinyl)-D-glucosamine. Phosphoenolpyruvate + UDP-N-acetyl-alpha-D-glucosamine <=> UDP-N-acetyl-3-(1-carboxyvinyl)-D-glucosamine + Orthophosphate (R00660, EC 2.5.1.7). Catalysed by UDP-N-acetylglucosamine 1-carboxyvinyltransferase: VK67_10990.
  UDP-N-acetyl-3-(1-carboxyvinyl)-D-glucosamine => UDP-N-acetylmuramate. UDP-N-acetylmuramate + NAD+ <=> UDP-N-acetyl-3-(1-carboxyvinyl)-D-glucosamine + NADH + H+ (R03191, EC 1.3.1.98). Catalysed by UDP-N-acetylmuramate dehydrogenase: murB (VK67_12285).
  UDP-N-acetylmuramate => UDP-N-acetylmuramoyl-L-alanine. ATP + UDP-N-acetylmuramate + L-Alanine <=> ADP + Orthophosphate + UDP-N-acetylmuramoyl-L-alanine (R03193, EC 6.3.2.8). Catalysed by UDP-N-acetylmuramate--alanine ligase: murC (VK67_02540).
  UDP-N-acetylmuramoyl-L-alanine => UDP-N-acetylmuramoyl-L-alanyl-D-glutamate. ATP + UDP-N-acetylmuramoyl-L-alanine + D-Glutamate <=> ADP + Orthophosphate + UDP-N-acetylmuramoyl-L-alanyl-D-glutamate (R02783, EC 6.3.2.9). Catalysed by UDP-N-acetylmuramoylalanine--D-glutamate ligase: murD (VK67_02555).
  UDP-N-acetylmuramoyl-L-alanyl-gamma-D-glutamyl-L-lysine + D-Alanyl-D-alanine => UDPMurNAc(oyl-L-Ala-D-gamma-Glu-L-Lys-D-Ala-D-Ala). ATP + UDP-N-acetylmuramoyl-L-alanyl-gamma-D-glutamyl-L-lysine + D-Alanyl-D-alanine <=> ADP + Orthophosphate + UDPMurNAc(oyl-L-Ala-D-gamma-Glu-L-Lys-D-Ala-D-Ala) (R04573, EC 6.3.2.10). Catalysed by UDP-N-acetylmuramoyl-tripeptide--D-alanyl-D-alanine ligase: murF (VK67_02565).
  UDPMurNAc(oyl-L-Ala-D-gamma-Glu-L-Lys-D-Ala-D-Ala) + di-trans,poly-cis-Undecaprenyl phosphate => MurAc(oyl-L-Ala-D-gamma-Glu-L-Lys-D-Ala-D-Ala)-diphospho-undecaprenol. UDPMurNAc(oyl-L-Ala-D-gamma-Glu-L-Lys-D-Ala-D-Ala) + di-trans,poly-cis-Undecaprenyl phosphate <=> UMP + MurAc(oyl-L-Ala-D-gamma-Glu-L-Lys-D-Ala-D-Ala)-diphospho-undecaprenol (R05629, EC 2.7.8.13). Catalysed by phospho-N-acetylmuramoyl-pentapeptide-transferase: mraY (VK67_02560).
  MurAc(oyl-L-Ala-D-gamma-Glu-L-Lys-D-Ala-D-Ala)-diphospho-undecaprenol => Undecaprenyl-diphospho-N-acetylmuramoyl-(N-acetylglucosamine)-L-alanyl-gamma-D-glutamyl-L-lysyl-D-alanyl-D-alanine. MurAc(oyl-L-Ala-D-gamma-Glu-L-Lys-D-Ala-D-Ala)-diphospho-undecaprenol + UDP-N-acetyl-alpha-D-glucosamine <=> Undecaprenyl-diphospho-N-acetylmuramoyl-(N-acetylglucosamine)-L-alanyl-gamma-D-glutamyl-L-lysyl-D-alanyl-D-alanine + UDP (R05662, EC 2.4.1.227). Catalysed by UDP-N-acetylglucosamine--N-acetylmuramyl-(pentapeptide) pyrophosphoryl-undecaprenol N-acetylglucosamine transferase: murG (VK67_02545).
  UDP-N-acetylmuramoyl-L-alanyl-D-glutamate => UDP-N-acetylmuramoyl-L-alanyl-gamma-D-glutamyl-meso-2,6-diaminopimelate. ATP + UDP-N-acetylmuramoyl-L-alanyl-D-glutamate + meso-2,6-Diaminoheptanedioate <=> ADP + Orthophosphate + UDP-N-acetylmuramoyl-L-alanyl-gamma-D-glutamyl-meso-2,6-diaminopimelate (R02788, EC 6.3.2.13). Catalysed by UDP-N-acetylmuramoyl-L-alanyl-D-glutamate--2,6-diaminopimelate ligase: murE (VK67_02570).
  UDP-N-acetylmuramoyl-L-alanyl-gamma-D-glutamyl-meso-2,6-diaminopimelate + D-Alanyl-D-alanine => UDP-N-acetylmuramoyl-L-alanyl-D-glutamyl-6-carboxy-L-lysyl-D-alanyl-D-alanine. ATP + UDP-N-acetylmuramoyl-L-alanyl-gamma-D-glutamyl-meso-2,6-diaminopimelate + D-Alanyl-D-alanine <=> ADP + Orthophosphate + UDP-N-acetylmuramoyl-L-alanyl-D-glutamyl-6-carboxy-L-lysyl-D-alanyl-D-alanine (R04617, EC 6.3.2.10). Catalysed by UDP-N-acetylmuramoyl-tripeptide--D-alanyl-D-alanine ligase: murF.
  UDP-N-acetylmuramoyl-L-alanyl-D-glutamyl-6-carboxy-L-lysyl-D-alanyl-D-alanine + di-trans,poly-cis-Undecaprenyl phosphate => Undecaprenyl-diphospho-N-acetylmuramoyl-L-alanyl-D-glutamyl-meso-2,6-diaminopimeloyl-D-alanyl-D-alanine. UDP-N-acetylmuramoyl-L-alanyl-D-glutamyl-6-carboxy-L-lysyl-D-alanyl-D-alanine + di-trans,poly-cis-Undecaprenyl phosphate <=> UMP + Undecaprenyl-diphospho-N-acetylmuramoyl-L-alanyl-D-glutamyl-meso-2,6-diaminopimeloyl-D-alanyl-D-alanine (R05630, EC 2.7.8.13). Catalysed by phospho-N-acetylmuramoyl-pentapeptide-transferase: mraY.
  Undecaprenyl-diphospho-N-acetylmuramoyl-L-alanyl-D-glutamyl-meso-2,6-diaminopimeloyl-D-alanyl-D-alanine => Undecaprenyl-diphospho-N-acetylmuramoyl-(N-acetylglucosamine)-L-alanyl-D-glutamyl-meso-2,6-diaminopimeloyl-D-alanyl-D-alanine. Undecaprenyl-diphospho-N-acetylmuramoyl-L-alanyl-D-glutamyl-meso-2,6-diaminopimeloyl-D-alanyl-D-alanine + UDP-N-acetyl-alpha-D-glucosamine <=> Undecaprenyl-diphospho-N-acetylmuramoyl-(N-acetylglucosamine)-L-alanyl-D-glutamyl-meso-2,6-diaminopimeloyl-D-alanyl-D-alanine + UDP (R05032, EC 2.4.1.227). Catalysed by UDP-N-acetylglucosamine--N-acetylmuramyl-(pentapeptide) pyrophosphoryl-undecaprenol N-acetylglucosamine transferase: murG.
  UDP-N-acetyl-3-(1-carboxyvinyl)-D-glucosamine => UDP-N-acetylmuramate. UDP-N-acetylmuramate + NADP+ <=> UDP-N-acetyl-3-(1-carboxyvinyl)-D-glucosamine + NADPH + H+ (R03192, EC 1.3.1.98). Catalysed by UDP-N-acetylmuramate dehydrogenase: murB.
  D-Alanine <=> D-Alanyl-D-alanine. ATP + 2 D-Alanine <=> ADP + Orthophosphate + D-Alanyl-D-alanine (R01150, EC 6.3.2.4). Catalysed by D-alanine-D-alanine ligase: VK67_02535.
  trans,trans-Farnesyl diphosphate => di-trans,poly-cis-Undecaprenyl diphosphate. trans,trans-Farnesyl diphosphate + 8 Isopentenyl diphosphate <=> di-trans,poly-cis-Undecaprenyl diphosphate + 8 Diphosphate (R06447, EC 2.5.1.31). Catalysed by undecaprenyl diphosphate synthase: VK67_08685.

Other genes on the map:
  VK67_05670: peptidoglycan transglycosylase [K03814; EC 2.4.99.28]
  VK67_03775: penicillin-binding protein [K05366; EC 2.4.99.28, 3.4.16.4]
  mrcB (VK67_01920): bifunctional glycosyl transferase/transpeptidase [K05365; EC 2.4.99.28, 3.4.16.4]
  VK67_00605: penicillin-binding protein 2 [K05515; EC 3.4.16.4]
  VK67_02575: cell division protein FtsI [K03587; EC 3.4.16.4]
  VK67_00620: D-alanyl-D-alanine carboxypeptidase [K07258; EC 3.4.16.4]
  VK67_09780: D-alanyl-D-alanine carboxypeptidase [K07259; EC 3.4.16.4, 3.4.21.-]
